Exchange and demand reactions in an organism or community that the file does not name
Subsystem of MAG001 (azddzasw/eletromics_project_data), a genome-scale metabolic model of an organism or community that the file does not name. It holds 98 reactions.

Boundary reactions, extracellular, both ways: H+; Fumarate; Galactose; Succinate; L-methionine R-oxide; Pb; Glycine; ARSENOBETAINE; PPi; Salicin; L-Proline; Na+; Cd2+; Cbl; GLUM; D-Fructose; Glycerol-3-phosphate; L-Glutamate; Cu2+; L-Leucine; D-Mannitol; NH3; Ni2+; hexanesulfonate; Maltose; K+; Glycerol; Phosphate; L-Methionine; Citrate; Zn2+; Sucrose; ethanesulfonate; Dulcose; Taurine; D-Serine; Spermidine; L-Serine; D-Methionine; L-Aspartate; N-Acetyl-D-glucosamine; Butyro-betaine; Ursin; Putrescine; XAN; Sorbitol; Heme; D-Alanine; Molybdate; L-Malate; D-Mannose; Fe2+; Acetoacetate; Butyrate; L-Lactate; Isethionate; butanesulfonate; BET; L-Tryptophan; Formate; Mn2+; Co2+; L-Methionine S-oxide; 2-Oxoglutarate; Hg2+; D-Malate; L-Cysteate; D-Glucose; MOPS; TRHL; crotonobetaine; Sulfoacetate; Mg; Sulfate; L-Tyrosine; L-Isoleucine; BIOT; Vitamin B12; methanesulfonate; Uracil; L-Glutamine; L-Valine; L-Phenylalanine; CELB; tungstate; Calomide; H2O; fe3; O2; Methanol; CO2; Enterobactin; Fe-enterochlin.
Boundary reactions, cytosol, leaves the system: S-Adenosyl-4-methylthio-2-oxobutanoate; Biomass; glycogen(n-1); 5'-Deoxyadenosine; p-Cresol.